Pathway: Histidine metabolism - Streptomyces sp. RPA4-2
KEGG pathway srpz00340
Organism: Streptomyces sp. RPA4-2 (Prokaryotes > Bacteria > Actinomycetota > Streptomyces)
Derived from the reference map by orthology, which does not show that the pathway is active here.
Class: Metabolism > Amino acid metabolism

Histidine biosynthesis, PRPP => histidine (module M00026, complete in this genome)
(1) 5-Phospho-alpha-D-ribose 1-diphosphate <=> 1-(5-Phospho-D-ribosyl)-ATP. 1-(5-Phospho-D-ribosyl)-ATP + Diphosphate <=> ATP + 5-Phospho-alpha-D-ribose 1-diphosphate (R01071, EC 2.4.2.17). Catalysed by ATP phosphoribosyltransferase: hisG (HEP85_07945).
(2) 1-(5-Phospho-D-ribosyl)-ATP => Phosphoribosyl-AMP. 1-(5-Phospho-D-ribosyl)-ATP + H2O <=> Phosphoribosyl-AMP + Diphosphate (R04035, EC 3.6.1.31). Catalysed by phosphoribosyl-ATP pyrophosphohydrolase: HEP85_07950.
(3) Phosphoribosyl-AMP => 5-(5-Phospho-D-ribosylaminoformimino)-1-(5-phosphoribosyl)-imidazole-4-carboxamide. Phosphoribosyl-AMP + H2O <=> 5-(5-Phospho-D-ribosylaminoformimino)-1-(5-phosphoribosyl)-imidazole-4-carboxamide (R04037, EC 3.5.4.19). Catalysed by phosphoribosyl-AMP cyclohydrolase: hisI (HEP85_11485).
(4) 5-(5-Phospho-D-ribosylaminoformimino)-1-(5-phosphoribosyl)-imidazole-4-carboxamide <=> N-(5'-Phospho-D-1'-ribulosylformimino)-5-amino-1-(5''-phospho-D-ribosyl)-4-imidazolecarboxamide (R04640, EC 5.3.1.16). Catalysed by phosphoribosyl isomerase A: priA (HEP85_11505).
(5) N-(5'-Phospho-D-1'-ribulosylformimino)-5-amino-1-(5''-phospho-D-ribosyl)-4-imidazolecarboxamide => D-erythro-1-(Imidazol-4-yl)glycerol 3-phosphate. N-(5'-Phospho-D-1'-ribulosylformimino)-5-amino-1-(5''-phospho-D-ribosyl)-4-imidazolecarboxamide + L-Glutamine <=> D-erythro-1-(Imidazol-4-yl)glycerol 3-phosphate + 1-(5'-Phosphoribosyl)-5-amino-4-imidazolecarboxamide + L-Glutamate (R04558, EC 4.3.2.10). Catalysed by imidazole glycerol-phosphate synthase subunit HisF: hisF (HEP85_11495); imidazole glycerol-phosphate synthase subunit HisH: hisH (HEP85_11510).
(6) D-erythro-1-(Imidazol-4-yl)glycerol 3-phosphate => 3-(Imidazol-4-yl)-2-oxopropyl phosphate. D-erythro-1-(Imidazol-4-yl)glycerol 3-phosphate <=> 3-(Imidazol-4-yl)-2-oxopropyl phosphate + H2O (R03457, EC 4.2.1.19). Catalysed by imidazoleglycerol-phosphate dehydratase: hisB (HEP85_11520).
(7) 3-(Imidazol-4-yl)-2-oxopropyl phosphate <=> L-Histidinol phosphate. L-Histidinol phosphate + 2-Oxoglutarate <=> 3-(Imidazol-4-yl)-2-oxopropyl phosphate + L-Glutamate (R03243, EC 2.6.1.9). Catalysed by histidinol-phosphate aminotransferase: cobC (HEP85_10320), HEP85_11525, hisC (HEP85_20635).
(8) L-Histidinol phosphate => L-Histidinol. L-Histidinol phosphate + H2O <=> L-Histidinol + Orthophosphate (R03013, EC 3.1.3.15). Catalysed by histidinol-phosphatase: hisN (HEP85_26550), HEP85_39260.
(9) L-Histidinol => L-Histidinal. L-Histidinol + NAD+ <=> L-Histidinal + NADH + H+ (R03012, EC 1.1.1.23). Catalysed by histidinol dehydrogenase: hisD (HEP85_11530).
(10) L-Histidinal => L-Histidine. L-Histidinal + H2O + NAD+ <=> L-Histidine + NADH + H+ (R01163, EC 1.1.1.23). Catalysed by histidinol dehydrogenase: hisD.

Histidine degradation, histidine => N-formiminoglutamate => glutamate (module M00045, partly present)
(1) L-Histidine => Urocanate. L-Histidine <=> Urocanate + Ammonia (R01168, EC 4.3.1.3). Catalysed by histidine ammonia-lyase: HEP85_05660, HEP85_17015, hutH (HEP85_25195).
(2) Urocanate => 4-Imidazolone-5-propanoate. 4-Imidazolone-5-propanoate <=> Urocanate + H2O (R02914, EC 4.2.1.49). Catalysed by urocanate hydratase: hutU (HEP85_16975).
(3) 4-Imidazolone-5-propanoate => N-Formimino-L-glutamate. 4-Imidazolone-5-propanoate + H2O <=> N-Formimino-L-glutamate (R02288, EC 3.5.2.7). Catalysed by imidazolonepropionase: hutI (HEP85_16960).
(4) N-Formimino-L-glutamate => N-Formyl-L-glutamate. Reaction R02286. No gene is listed for this step.
(5) N-Formyl-L-glutamate => L-Glutamate. Reaction R00525. No gene is listed for this step.

Ergothioneine biosynthesis, bacteria, histidine => ergothioneine (module M01062, partly present)
(1) L-Glutamate + L-Cysteine => gamma-L-Glutamyl-L-cysteine. ATP + L-Glutamate + L-Cysteine <=> ADP + Orthophosphate + gamma-L-Glutamyl-L-cysteine (R00894, EC 6.3.2.2). Catalysed by glutamate---cysteine ligase: egtA (HEP85_34295).
(2) New starting compound: L-Histidine => Hercynine. L-Histidine + 3 S-Adenosyl-L-methionine + H+ <=> Hercynine + 3 S-Adenosyl-L-homocysteine (R01169, EC 2.1.1.44). Catalysed by L-histidine Nalpha-methyltransferase: egtD (HEP85_34280).
(3) gamma-L-Glutamyl-L-cysteine + Hercynine => gamma-L-Glutamyl-S-(hercyn-2-yl)-L-cysteine S-oxide. Hercynine + gamma-L-Glutamyl-L-cysteine + Oxygen <=> gamma-L-Glutamyl-S-(hercyn-2-yl)-L-cysteine S-oxide + H2O (R11013, EC 1.14.99.50). Catalysed by gamma-glutamyl hercynylcysteine S-oxide synthase: egtB (HEP85_34290).
(4) gamma-L-Glutamyl-S-(hercyn-2-yl)-L-cysteine S-oxide => S-(Hercyn-2-yl)-L-cysteine S-oxide. gamma-L-Glutamyl-S-(hercyn-2-yl)-L-cysteine S-oxide + H2O <=> S-(Hercyn-2-yl)-L-cysteine S-oxide + L-Glutamate (R11021, EC 3.5.1.118). Catalysed by gamma-glutamyl hercynylcysteine S-oxide hydrolase: egtC (HEP85_34285).
(5) S-(Hercyn-2-yl)-L-cysteine S-oxide => Ergothioneine. Reaction R11023. No gene is listed for this step.

Further reactions
Imidazole-4-acetaldehyde => Imidazole-4-acetate. Imidazole-4-acetaldehyde + NAD+ + H2O <=> Imidazole-4-acetate + NADH + H+ (R04065, EC 1.2.1.3). Catalysed by aldehyde dehydrogenase (NAD+): HEP85_04080, HEP85_05085, HEP85_09400, HEP85_12905, HEP85_22635, HEP85_25100.

Modules complete in this genome
Histidine biosynthesis, PRPP => histidine (M00026)
